Pathway: Lysine biosynthesis - Clostridium botulinum A ATCC 19397
KEGG pathway cba00300
Organism: Clostridium botulinum A ATCC 19397 (Prokaryotes > Bacteria > Clostridia > Clostridium)
Projected from a reference pathway through KEGG orthologs, so not all of it need apply to this organism.
Class: Metabolism > Amino acid metabolism

[Lysine biosynthesis, succinyl-DAP pathway, aspartate => lysine (module M00016, partly present)]
Step 1: L-Aspartate => 4-Phospho-L-aspartate. ATP + L-Aspartate <=> ADP + 4-Phospho-L-aspartate (R00480, EC 2.7.2.4). Catalysed by aspartate kinase: CLB_1657, dapG (CLB_2273), lysC (CLB_3395).
Step 2: 4-Phospho-L-aspartate => L-Aspartate 4-semialdehyde. L-Aspartate 4-semialdehyde + Orthophosphate + NADP+ <=> 4-Phospho-L-aspartate + NADPH + H+ (R02291, EC 1.2.1.11). Catalysed by aspartate-semialdehyde dehydrogenase: asd (CLB_3186).
Step 3: L-Aspartate 4-semialdehyde => (2S,4S)-4-Hydroxy-2,3,4,5-tetrahydrodipicolinate. L-Aspartate 4-semialdehyde + Pyruvate <=> (2S,4S)-4-Hydroxy-2,3,4,5-tetrahydrodipicolinate + H2O (R10147, EC 4.3.3.7). Catalysed by 4-hydroxy-tetrahydrodipicolinate synthase: dapA (CLB_3187).
Step 4: (2S,4S)-4-Hydroxy-2,3,4,5-tetrahydrodipicolinate => 2,3,4,5-Tetrahydrodipicolinate. 2,3,4,5-Tetrahydrodipicolinate + NAD+ + H2O <=> (2S,4S)-4-Hydroxy-2,3,4,5-tetrahydrodipicolinate + NADH + H+ (R04198, EC 1.17.1.8). Catalysed by 4-hydroxy-tetrahydrodipicolinate reductase: dapB_1 (CLB_0833), dapB_2 (CLB_3188). Alternatively: 2,3,4,5-Tetrahydrodipicolinate + NADP+ + H2O <=> (2S,4S)-4-Hydroxy-2,3,4,5-tetrahydrodipicolinate + NADPH + H+ (R04199, EC 1.17.1.8). Catalysed by 4-hydroxy-tetrahydrodipicolinate reductase: dapB_1, dapB_2.
Step 5: 2,3,4,5-Tetrahydrodipicolinate => N-Succinyl-2-L-amino-6-oxoheptanedioate. Succinyl-CoA + 2,3,4,5-Tetrahydrodipicolinate + H2O <=> CoA + N-Succinyl-2-L-amino-6-oxoheptanedioate (R04365, EC 2.3.1.117). Catalysed by 2,3,4,5-tetrahydropyridine-2,6-dicarboxylate N-succinyltransferase: CLB_3191.
Step 6: N-Succinyl-2-L-amino-6-oxoheptanedioate <=> N-Succinyl-LL-2,6-diaminoheptanedioate. Reaction R04475. No gene is listed for this step.
Step 7: N-Succinyl-LL-2,6-diaminoheptanedioate => LL-2,6-Diaminoheptanedioate. N-Succinyl-LL-2,6-diaminoheptanedioate + H2O <=> Succinate + LL-2,6-Diaminoheptanedioate (R02734, EC 3.5.1.18). Catalysed by succinyl-diaminopimelate desuccinylase: CLB_3401.
Step 8: LL-2,6-Diaminoheptanedioate <=> meso-2,6-Diaminoheptanedioate (R02735, EC 5.1.1.7). Catalysed by diaminopimelate epimerase: dapF (CLB_1849).
Step 9: meso-2,6-Diaminoheptanedioate => L-Lysine. meso-2,6-Diaminoheptanedioate <=> L-Lysine + CO2 (R00451, EC 4.1.1.20). Catalysed by diaminopimelate decarboxylase: lysA (CLB_3394).

[Further reactions]
* 2-Oxoadipate <=> L-2-Aminoadipate. L-2-Aminoadipate + 2-Oxoglutarate <=> 2-Oxoadipate + L-Glutamate (R01939, EC 2.6.1.39). Catalysed by 2-aminoadipate transaminase: CLB_1737.
* meso-2,6-Diaminoheptanedioate => UDP-N-acetylmuramoyl-L-alanyl-gamma-D-glutamyl-meso-2,6-diaminopimelate. ATP + UDP-N-acetylmuramoyl-L-alanyl-D-glutamate + meso-2,6-Diaminoheptanedioate <=> ADP + Orthophosphate + UDP-N-acetylmuramoyl-L-alanyl-gamma-D-glutamyl-meso-2,6-diaminopimelate (R02788, EC 6.3.2.13). Catalysed by UDP-N-acetylmuramoyl-L-alanyl-D-glutamate--2,6-diaminopimelate ligase: murE (CLB_1482).
* UDP-N-acetylmuramoyl-L-alanyl-gamma-D-glutamyl-meso-2,6-diaminopimelate => UDP-N-acetylmuramoyl-L-alanyl-D-glutamyl-6-carboxy-L-lysyl-D-alanyl-D-alanine. ATP + UDP-N-acetylmuramoyl-L-alanyl-gamma-D-glutamyl-meso-2,6-diaminopimelate + D-Alanyl-D-alanine <=> ADP + Orthophosphate + UDP-N-acetylmuramoyl-L-alanyl-D-glutamyl-6-carboxy-L-lysyl-D-alanyl-D-alanine (R04617, EC 6.3.2.10). Catalysed by UDP-N-acetylmuramoyl-tripeptide--D-alanyl-D-alanine ligase: murF (CLB_1483).
* L-Homoserine <=> L-Aspartate 4-semialdehyde. L-Homoserine + NAD+ <=> L-Aspartate 4-semialdehyde + NADH + H+ (R01773, EC 1.1.1.3). Catalysed by homoserine dehydrogenase: hom-1 (CLB_1658), hom-2 (CLB_1812).
* L-Homoserine <=> L-Aspartate 4-semialdehyde. L-Homoserine + NADP+ <=> L-Aspartate 4-semialdehyde + NADPH + H+ (R01775, EC 1.1.1.3). Catalysed by homoserine dehydrogenase: hom-1, hom-2.
